Pathway: Metabolic pathways - Caldicellulosiruptor hydrothermalis (part 5 of 5)
KEGG pathway chd01100
Organism: Caldicellulosiruptor hydrothermalis (Prokaryotes > Bacteria > other Bacillota > Caldicellulosiruptor)
Genes are placed on KEGG's reference pathway by orthology. The organism may not use every step.

Further reactions:
  dGDP <=> dGTP. dGTP + Pyruvate <=> dGDP + Phosphoenolpyruvate (R01858, EC 2.7.1.40). Catalysed by pyruvate kinase: Calhy_1460.
  dGDP <=> dGMP. ATP + dGMP <=> ADP + dGDP (R02090, EC 2.7.4.8). Catalysed by guanylate kinase: Calhy_1701.
  dCDP <=> dCMP. ATP + dCMP <=> ADP + dCDP (R01665, EC 2.7.4.25). Catalysed by CMP/dCMP kinase: Calhy_1401.
  Links Enzyme N6-(lipoyl)lysine + 4-Methyl-2-oxopentanoate and [Dihydrolipoyllysine-residue (2-methylpropanoyl)transferase] S-(3-methylbutanoyl)dihydrolipoyllysine. 4-Methyl-2-oxopentanoate + Enzyme N6-(lipoyl)lysine <=> [Dihydrolipoyllysine-residue (2-methylpropanoyl)transferase] S-(3-methylbutanoyl)dihydrolipoyllysine + CO2 (R01702, EC 1.2.4.4). Catalysed by 2-oxoisovalerate dehydrogenase E1 component: Calhy_1965.
  1,4-beta-D-Mannan <=> D-Mannose. 1,4-beta-D-Mannan + (n-1) H2O <=> n D-Mannose (R01332, EC 3.2.1.78). Catalysed by mannan endo-1,4-beta-mannosidase: Calhy_1165, Calhy_2438.
  L-Alanine <=> D-Alanine (R00401, EC 5.1.1.1). Catalysed by alanine racemase: Calhy_0881.
  Formylmethanofuran <=> Formate. Formylmethanofuran + H2O <=> Formate + Methanofuran (R08060, EC 1.2.7.12). Catalysed by formylmethanofuran dehydrogenase subunit E: Calhy_2322.
  Indole <=> L-Tryptophan. L-Serine + Indole <=> L-Tryptophan + H2O (R00674, EC 4.2.1.20). Catalysed by tryptophan synthase alpha chain: Calhy_1061; tryptophan synthase beta chain: Calhy_1060.
  2-Dehydro-3-deoxy-D-gluconate <=> (4S)-4,6-Dihydroxy-2,5-dioxohexanoate. 2-Dehydro-3-deoxy-D-gluconate + NAD+ <=> (4S)-4,6-Dihydroxy-2,5-dioxohexanoate + NADH + H+ (R01542, EC 1.1.1.127). Catalysed by 2-dehydro-3-deoxy-D-gluconate 5-dehydrogenase: Calhy_0135.
  Thymine <=> Thymidine. Thymidine + Orthophosphate <=> Thymine + 2-Deoxy-D-ribose 1-phosphate (R01570, EC 2.4.2.2). Catalysed by pyrimidine-nucleoside phosphorylase: Calhy_0971.
  dTTP <=> dTMP. dTTP + H2O <=> dTMP + Diphosphate (R11323, EC 3.6.1.9, 3.6.1.-). Catalysed by nucleoside triphosphate diphosphatase: Calhy_2009; nucleoside triphosphate pyrophosphatase: Calhy_1426.
  7,8-Diaminononanoate <=> 8-Amino-7-(carboxyamino)nonanoate. 7,8-Diaminononanoate + CO2 <=> 8-Amino-7-(carboxyamino)nonanoate (R12933, EC 6.3.3.3). Catalysed by dethiobiotin synthetase: Calhy_0298.
  Biotin <=> Biotinyl-5'-AMP. ATP + Biotin <=> Diphosphate + Biotinyl-5'-AMP (R01074, EC 6.3.4.15). Catalysed by BirA family transcriptional regulator, biotin operon repressor / biotin---[acetyl-CoA-carboxylase] ligase: Calhy_2408.
  Biotinyl-5'-AMP <=> Holo-[carboxylase]. Biotinyl-5'-AMP + Apo-[carboxylase] <=> AMP + Holo-[carboxylase] (R05145, EC 6.3.4.15). Catalysed by BirA family transcriptional regulator, biotin operon repressor / biotin---[acetyl-CoA-carboxylase] ligase: Calhy_2408.
  HCO3- <=> CO2. HCO3- + H+ <=> CO2 + H2O (R10092, EC 4.2.1.1). Catalysed by carbonic anhydrase: Calhy_2032.
  Starch <=> alpha-D-Glucose. Starch + H2O <=> D-Glucose + Starch (R01790, EC 3.2.1.3). Catalysed by glucoamylase: Calhy_2370.
  Starch <=> Dextrin. Starch <=> Dextrin + Maltose (R02112, EC 3.2.1.1, 3.2.1.133). Catalysed by alpha-amylase: Calhy_0245; cyclomaltodextrinase / maltogenic alpha-amylase / neopullulanase: Calhy_0265.
  Cyclomaltodextrin <=> Maltodextrin. Cyclomaltodextrin + H2O <=> Maltodextrin (R03122, EC 3.2.1.54). Catalysed by cyclomaltodextrinase / maltogenic alpha-amylase / neopullulanase: Calhy_0265.
  Maltodextrin <=> Maltose. Maltodextrin + H2O <=> Maltose (R11262, EC 3.2.1.1, 3.2.1.133). Catalysed by alpha-amylase: Calhy_0245; cyclomaltodextrinase / maltogenic alpha-amylase / neopullulanase: Calhy_0265.
  Maltose <=> D-Glucose. Maltose + Orthophosphate <=> D-Glucose + beta-D-Glucose 1-phosphate (R01555, EC 2.4.1.8). Catalysed by maltose phosphorylase: Calhy_0070.
  S-Adenosyl-L-homocysteine <=> S-Inosyl-L-homocysteine. S-Adenosyl-L-homocysteine + H2O <=> S-Inosyl-L-homocysteine + Ammonia (R00193, EC 3.5.4.28). Catalysed by 5-methylthioadenosine/S-adenosylhomocysteine deaminase: Calhy_1806.
  Naringenin 7-O-beta-D-glucoside <=> Naringin. Naringin + H2O <=> Naringenin 7-O-beta-D-glucoside + beta-L-Rhamnose (R13064, EC 3.2.1.40). Catalysed by alpha-L-rhamnosidase: Calhy_2197.
  Naringenin <=> Naringenin 7-O-beta-D-glucoside. Naringenin 7-O-beta-D-glucoside + H2O <=> Naringenin + beta-D-Glucose (R13081, EC 3.2.1.21). Catalysed by beta-glucosidase: Calhy_0170; beta-glucosidase: Calhy_2210, Calhy_2348.
  (S)-4-Hydroxymandelonitrile <=> Dhurrin. Dhurrin + H2O <=> (S)-4-Hydroxymandelonitrile + beta-D-Glucose (R10035, EC 3.2.1.21). Catalysed by beta-glucosidase: Calhy_0170; beta-glucosidase: Calhy_2210, Calhy_2348.
  N-Acylsphingosine <=> Glucosylceramide. Glucosylceramide + H2O <=> D-Glucose + N-Acylsphingosine (R01498, EC 3.2.1.45). Catalysed by glucosylceramidase: Calhy_0094.
  L-Ribulose 5-phosphate <=> L-Ribulose. ATP + L-Ribulose <=> ADP + L-Ribulose 5-phosphate (R02439, EC 2.7.1.16). Catalysed by L-ribulokinase: Calhy_0538.
  Molybdoenzyme molybdenum cofactor <=> Guanylyl molybdenum cofactor. Molybdoenzyme molybdenum cofactor + GTP <=> Guanylyl molybdenum cofactor + Diphosphate (R11581, EC 2.7.7.77). Catalysed by molybdenum cofactor guanylyltransferase: Calhy_1509.
  Propanoate <=> Propanoyl phosphate. ATP + Propanoate <=> ADP + Propanoyl phosphate (R01353, EC 2.7.2.1). Catalysed by acetate kinase: Calhy_1243.
  D-Tagatose 6-phosphate <=> D-Tagatose 1,6-bisphosphate. D-Tagatose 6-phosphate + ATP <=> D-Tagatose 1,6-bisphosphate + ADP (R03236, EC 2.7.1.11). Catalysed by 6-phosphofructokinase 1: Calhy_1461; ATP-dependent phosphofructokinase / diphosphate-dependent phosphofructokinase: Calhy_0923.
  D-Tagatose 6-phosphate <=> D-Tagatose 1,6-bisphosphate. CTP + D-Tagatose 6-phosphate <=> CDP + D-Tagatose 1,6-bisphosphate (R03237, EC 2.7.1.11). Catalysed by 6-phosphofructokinase 1: Calhy_1461.
  D-Tagatose 6-phosphate <=> D-Tagatose 1,6-bisphosphate. UTP + D-Tagatose 6-phosphate <=> UDP + D-Tagatose 1,6-bisphosphate (R03238, EC 2.7.1.11). Catalysed by 6-phosphofructokinase 1: Calhy_1461.
  D-Tagatose 6-phosphate <=> D-Tagatose 1,6-bisphosphate. ITP + D-Tagatose 6-phosphate <=> IDP + D-Tagatose 1,6-bisphosphate (R03239, EC 2.7.1.11). Catalysed by 6-phosphofructokinase 1: Calhy_1461.
  5-Hydroxy-N-formylkynurenine <=> 5-Hydroxykynurenine. 5-Hydroxy-N-formylkynurenine + H2O <=> 5-Hydroxykynurenine + Formate (R04911, EC 3.5.1.9). Catalysed by arylformamidase: Calhy_2074.
  3,4-Dihydroxymandelaldehyde <=> 3,4-Dihydroxyphenylethyleneglycol. 3,4-Dihydroxyphenylethyleneglycol + NAD+ <=> 3,4-Dihydroxymandelaldehyde + NADH + H+ (R04880, EC 1.1.1.1). Catalysed by alcohol dehydrogenase: Calhy_0531; alcohol dehydrogenase: Calhy_0244.
  3'-Phosphoadenylyl sulfate <=> Adenylyl sulfate. 3'-Phosphoadenylyl sulfate + H2O <=> Adenylyl sulfate + Orthophosphate (R00508, EC 3.1.3.7). Catalysed by bifunctional oligoribonuclease and PAP phosphatase NrnA: Calhy_1683.
  Parapyruvate <=> Pyruvate. Parapyruvate <=> 2 Pyruvate (R00008, EC 4.1.3.17). Catalysed by 4-hydroxy-4-methyl-2-oxoglutarate aldolase: Calhy_2422.
  D-Galactose <=> D-Tagatose (R13545, EC 5.3.1.4). Catalysed by L-arabinose isomerase: Calhy_0661.
  Arabinan <=> L-Arabinose. Arabinan + H2O <=> Arabinan + L-Arabinose (R01762, EC 3.2.1.55). Catalysed by alpha-L-arabinofuranosidase: Calhy_1623.
  Lactose <=> alpha-D-Glucose + D-Galactose. Lactose + H2O <=> alpha-D-Glucose + D-Galactose (R01678, EC 3.2.1.23). Catalysed by beta-galactosidase: Calhy_1828.
  Raffinose <=> Sucrose. Raffinose + H2O <=> D-Galactose + Sucrose (R01103, EC 3.2.1.22). Catalysed by alpha-galactosidase: Calhy_1622; alpha-galactosidase: Calhy_2183.
  Raffinose <=> Melibiose. Raffinose + H2O <=> Melibiose + D-Fructose (R02410, EC 3.2.1.26). Catalysed by beta-fructofuranosidase: Calhy_2186.
  Melibiose <=> D-Glucose. Melibiose + H2O <=> D-Galactose + D-Glucose (R01101, EC 3.2.1.22). Catalysed by alpha-galactosidase: Calhy_1622; alpha-galactosidase: Calhy_2183.
  Stachyose <=> D-Gal alpha 1->6D-Gal alpha 1->6D-Glucose. Stachyose + H2O <=> D-Gal alpha 1->6D-Gal alpha 1->6D-Glucose + D-Fructose (R03635, EC 3.2.1.26). Catalysed by beta-fructofuranosidase: Calhy_2186.
  D-Gal alpha 1->6D-Gal alpha 1->6D-Glucose <=> D-Galactose. D-Gal alpha 1->6D-Gal alpha 1->6D-Glucose + H2O <=> D-Galactose + Melibiose (R05549, EC 3.2.1.22). Catalysed by alpha-galactosidase: Calhy_1622; alpha-galactosidase: Calhy_2183.
  Raffinose <=> Stachyose. Stachyose + H2O <=> Raffinose + D-Galactose (R03634, EC 3.2.1.22). Catalysed by alpha-galactosidase: Calhy_1622; alpha-galactosidase: Calhy_2183.
  sn-Glycerol 3-phosphate <=> Glycerone phosphate. sn-Glycerol 3-phosphate + FAD <=> Glycerone phosphate + FADH2 (R00848, EC 1.1.5.3). Catalysed by glycerol-3-phosphate dehydrogenase: Calhy_1776.
  sn-Glycerol 3-phosphate <=> 1-Acyl-sn-glycerol 3-phosphate. Acyl phosphate + sn-Glycerol 3-phosphate <=> 1-Acyl-sn-glycerol 3-phosphate + Orthophosphate (R12241, EC 2.3.1.275). Catalysed by acyl phosphate:glycerol-3-phosphate acyltransferase: Calhy_0572, Calhy_1938, Calhy_2460.
  1,2-Diacyl-sn-glycerol <=> Phosphatidate. ATP + 1,2-Diacyl-sn-glycerol <=> ADP + Phosphatidate (R02240, EC 2.7.1.107). Catalysed by diacylglycerol kinase (ATP): Calhy_1451.
  1,2-Diacyl-sn-glycerol <=> 3-D-Glucosyl-1,2-diacylglycerol. UDP-glucose + 1,2-Diacyl-sn-glycerol <=> UDP + 3-D-Glucosyl-1,2-diacylglycerol (R02689, EC 2.4.1.315). Catalysed by processive 1,2-diacylglycerol beta-glucosyltransferase: Calhy_0952.
  3-D-Glucosyl-1,2-diacylglycerol <=> Diglucosyldiacylglycerol. 3-D-Glucosyl-1,2-diacylglycerol + UDP-glucose <=> Diglucosyldiacylglycerol + UDP (R04377, EC 2.4.1.315). Catalysed by processive 1,2-diacylglycerol beta-glucosyltransferase: Calhy_0952.
  N-Acetyl-D-glucosamine 6-phosphate <=> D-Glucosamine 6-phosphate. N-Acetyl-D-glucosamine 6-phosphate + H2O <=> D-Glucosamine 6-phosphate + Acetate (R02059, EC 3.5.1.25). Catalysed by N-acetylglucosamine-6-phosphate deacetylase: Calhy_0088.
  Lactosylceramide <=> Globotriaosylceramide. H2O + Globotriaosylceramide <=> D-Galactose + Lactosylceramide (R05961, EC 3.2.1.22). Catalysed by alpha-galactosidase: Calhy_1622; alpha-galactosidase: Calhy_2183.
  Globotriaosylceramide <=> Globoside. H2O + Globoside <=> N-Acetyl-D-galactosamine + Globotriaosylceramide (R05963, EC 3.2.1.52). Catalysed by hexosaminidase: Calhy_0087.
  GM3 <=> GM2. GM2 + H2O <=> GM3 + N-Acetyl-D-galactosamine (R06004, EC 3.2.1.52). Catalysed by hexosaminidase: Calhy_0087.
  5-Dehydro-4-deoxy-D-glucuronate <=> (4S)-4,6-Dihydroxy-2,5-dioxohexanoate (R04383, EC 5.3.1.17). Catalysed by 4-deoxy-L-threo-5-hexosulose-uronate ketol-isomerase: Calhy_0134.
  CDP-diacylglycerol <=> Phosphatidylglycerophosphate. CDP-diacylglycerol + sn-Glycerol 3-phosphate <=> CMP + Phosphatidylglycerophosphate (R01801, EC 2.7.8.5). Catalysed by CDP-diacylglycerol---glycerol-3-phosphate 3-phosphatidyltransferase: Calhy_1746.
  Phosphatidylglycerophosphate <=> Phosphatidylglycerol. Phosphatidylglycerophosphate + H2O <=> Phosphatidylglycerol + Orthophosphate (R02029, EC 3.1.3.27). Catalysed by phosphatidylglycerophosphatase: Calhy_0894.
  CDP-diacylglycerol + Phosphatidylglycerol <=> Cardiolipin. Phosphatidylglycerol + CDP-diacylglycerol <=> Cardiolipin + CMP (R02030, EC 2.7.8.41). Catalysed by cardiolipin synthase (CMP-forming): Calhy_1277.
  D-Glucose 6-phosphate <=> D-Glucose. ATP + D-Glucose <=> ADP + D-Glucose 6-phosphate (R00299, EC 2.7.1.2). Catalysed by glucokinase: Calhy_2100.
  D-Glucose 6-phosphate <=> D-Fructose 6-phosphate (R00771, EC 5.3.1.9). Catalysed by glucose/mannose-6-phosphate isomerase: Calhy_2037.
  Lactosylceramide <=> Glucosylceramide. Lactosylceramide + H2O <=> Glucosylceramide + D-Galactose (R03355, EC 3.2.1.23). Catalysed by beta-galactosidase: Calhy_1828.
  Lactosylceramide sulfate <=> Gangliotriaosylceramide-II3 sulfate. Gangliotriaosylceramide-II3 sulfate + H2O <=> Lactosylceramide sulfate + N-Acetyl-D-galactosamine (R12963, EC 3.2.1.52). Catalysed by hexosaminidase: Calhy_0087.
  L-Fucose <=> L-Fuculose (R03163, EC 5.3.1.25, 5.3.1.3). Catalysed by L-fucose/D-arabinose isomerase: Calhy_0677.
  L-Fuculose 1-phosphate <=> Glycerone phosphate. L-Fuculose 1-phosphate <=> Glycerone phosphate + (S)-Lactaldehyde (R02262, EC 4.1.2.17). Catalysed by L-fuculose-phosphate aldolase: Calhy_0264, Calhy_1974.
  4-Carboxy-4-hydroxy-2-oxoadipate <=> Oxaloacetate. 4-Carboxy-4-hydroxy-2-oxoadipate <=> Oxaloacetate + Pyruvate (R00350, EC 4.1.3.17). Catalysed by 4-hydroxy-4-methyl-2-oxoglutarate aldolase: Calhy_2422.
  4-Hydroxy-2-oxoglutarate <=> Glyoxylate. 4-Hydroxy-2-oxoglutarate <=> Pyruvate + Glyoxylate (R00470, EC 4.1.3.42). Catalysed by 2-dehydro-3-deoxyphosphogluconate aldolase / (4S)-4-hydroxy-2-oxoglutarate aldolase: Calhy_0132.
  L-Asparagine <=> L-Aspartate. ATP + L-Aspartate + L-Glutamine + H2O <=> AMP + Diphosphate + L-Asparagine + L-Glutamate (R00578, EC 6.3.5.4). Catalysed by asparagine synthase (glutamine-hydrolysing): Calhy_1198.
  ITP <=> IMP. ITP + H2O <=> IMP + Diphosphate (R00720, EC 3.6.1.66). Catalysed by XTP/dITP diphosphohydrolase: Calhy_1847; nucleoside triphosphate diphosphatase: Calhy_2009.
  Ethanol <=> Acetaldehyde. Ethanol + NAD+ <=> Acetaldehyde + NADH + H+ (R00754, EC 1.1.1.1). Catalysed by alcohol dehydrogenase: Calhy_0531; alcohol dehydrogenase: Calhy_0244.
  D-Sorbitol <=> D-Fructose. D-Sorbitol + NAD+ <=> D-Fructose + NADH + H+ (R00875, EC 1.1.1.14). Catalysed by L-iditol 2-dehydrogenase: Calhy_0557.
  ADP-ribose <=> D-Ribose 5-phosphate. ADP-ribose + H2O <=> AMP + D-Ribose 5-phosphate (R01054, EC 3.6.1.13, 3.6.1.-). Catalysed by ADP-ribose diphosphatase: Calhy_0038, Calhy_1384.
  O-Acetyl-L-homoserine <=> L-Homocysteine. O-Acetyl-L-homoserine + Hydrogen sulfide <=> L-Homocysteine + Acetate (R01287, EC 2.5.1.49). Catalysed by O-acetylhomoserine (thiol)-lyase: Calhy_1543, Calhy_1610.
  D-Xylose <=> D-Xylulose (R01432, EC 5.3.1.5). Catalysed by xylose isomerase: Calhy_2055.
  (R)-S-Lactoylglutathione <=> (R)-Lactate. (R)-S-Lactoylglutathione + H2O <=> Glutathione + (R)-Lactate (R01736, EC 3.1.2.6). Catalysed by hydroxyacylglutathione hydrolase: Calhy_0826, Calhy_2343.
  O-Acetyl-L-homoserine <=> L-Homoserine. Acetyl-CoA + L-Homoserine <=> CoA + O-Acetyl-L-homoserine (R01776, EC 2.3.1.31). Catalysed by homoserine O-acetyltransferase/O-succinyltransferase: Calhy_1609.
  O-Acetyl-L-homoserine <=> L-Homocysteine. O-Acetyl-L-homoserine + Thiosulfate + Thioredoxin + H+ <=> L-Homocysteine + Sulfite + Thioredoxin disulfide + Acetate (R02026). Catalysed by O-acetylhomoserine (thiol)-lyase: Calhy_1543, Calhy_1610.
  Nicotinamide-beta-riboside <=> Nicotinamide. Nicotinamide-beta-riboside + Orthophosphate <=> Nicotinamide + alpha-D-Ribose 1-phosphate (R02294, EC 2.4.2.1). Catalysed by purine-nucleoside phosphorylase: Calhy_0974.
  Nicotinamide D-ribonucleotide <=> NAD+. NAD+ + H2O <=> AMP + Nicotinamide D-ribonucleotide (R00103, EC 3.6.1.9). Catalysed by nucleoside triphosphate diphosphatase: Calhy_2009.
  Nicotinamide D-ribonucleotide <=> NAD+. ATP + Nicotinamide D-ribonucleotide <=> Diphosphate + NAD+ (R00137, EC 2.7.7.18). Catalysed by nicotinate-nucleotide adenylyltransferase: Calhy_1475.
  L-Rhamnose <=> L-Rhamnulose (R02437, EC 5.3.1.14). Catalysed by L-rhamnose isomerase: Calhy_1963.
  L-Rhamnulose <=> L-Rhamnulose 1-phosphate. ATP + L-Rhamnulose <=> ADP + L-Rhamnulose 1-phosphate (R03014, EC 2.7.1.5). Catalysed by rhamnulokinase: Calhy_1844.
  Deoxycytidine <=> Deoxyuridine. Deoxycytidine + H2O <=> Deoxyuridine + Ammonia (R02485, EC 3.5.4.5). Catalysed by cytidine deaminase: Calhy_0969.
  Deoxyuridine <=> Uracil. Deoxyuridine + Orthophosphate <=> Uracil + 2-Deoxy-D-ribose 1-phosphate (R02484, EC 2.4.2.2, 2.4.2.1). Catalysed by pyrimidine-nucleoside phosphorylase: Calhy_0971; purine-nucleoside phosphorylase: Calhy_0974.
  beta-D-Fructose 6-phosphate <=> alpha-D-Glucose 6-phosphate. alpha-D-Glucose 6-phosphate <=> beta-D-Fructose 6-phosphate (R02740, EC 5.3.1.9). Catalysed by glucose/mannose-6-phosphate isomerase: Calhy_2037.
  2-Deoxy-D-ribose 1-phosphate <=> 2-Deoxy-D-ribose 5-phosphate (R02749, EC 5.4.2.7). Catalysed by phosphopentomutase: Calhy_0973.
  2-Deoxy-D-ribose 5-phosphate <=> D-Glyceraldehyde 3-phosphate. 2-Deoxy-D-ribose 5-phosphate <=> D-Glyceraldehyde 3-phosphate + Acetaldehyde (R01066, EC 4.1.2.4). Catalysed by deoxyribose-phosphate aldolase: Calhy_0972.
  3-Oxoacyl-[acyl-carrier protein] <=> (3R)-3-Hydroxyacyl-[acyl-carrier protein]. (3R)-3-Hydroxyacyl-[acyl-carrier protein] + NADP+ <=> 3-Oxoacyl-[acyl-carrier protein] + NADPH + H+ (R02767, EC 1.1.1.100). Catalysed by 3-oxoacyl-[acyl-carrier protein] reductase: Calhy_1578.
  (3R)-3-Hydroxyacyl-[acyl-carrier protein] <=> trans-2,3-Dehydroacyl-[acyl-carrier protein]. (3R)-3-Hydroxyacyl-[acyl-carrier protein] <=> trans-2,3-Dehydroacyl-[acyl-carrier protein] + H2O (R10208, EC 4.2.1.59). Catalysed by 3-hydroxyacyl-[acyl-carrier-protein] dehydratase: Calhy_0709.
  UDP-N-acetylmuramoyl-L-alanine <=> UDP-N-acetylmuramoyl-L-alanyl-D-glutamate. ATP + UDP-N-acetylmuramoyl-L-alanine + D-Glutamate <=> ADP + Orthophosphate + UDP-N-acetylmuramoyl-L-alanyl-D-glutamate (R02783, EC 6.3.2.9). Catalysed by UDP-N-acetylmuramoylalanine--D-glutamate ligase: Calhy_1912.
  UDP-N-acetylmuramoyl-L-alanyl-gamma-D-glutamyl-L-lysine <=> UDPMurNAc(oyl-L-Ala-D-gamma-Glu-L-Lys-D-Ala-D-Ala). ATP + UDP-N-acetylmuramoyl-L-alanyl-gamma-D-glutamyl-L-lysine + D-Alanyl-D-alanine <=> ADP + Orthophosphate + UDPMurNAc(oyl-L-Ala-D-gamma-Glu-L-Lys-D-Ala-D-Ala) (R04573, EC 6.3.2.10). Catalysed by UDP-N-acetylmuramoyl-tripeptide--D-alanyl-D-alanine ligase: Calhy_1914.
  UDPMurNAc(oyl-L-Ala-D-gamma-Glu-L-Lys-D-Ala-D-Ala) <=> MurAc(oyl-L-Ala-D-gamma-Glu-L-Lys-D-Ala-D-Ala)-diphospho-undecaprenol. UDPMurNAc(oyl-L-Ala-D-gamma-Glu-L-Lys-D-Ala-D-Ala) + di-trans,poly-cis-Undecaprenyl phosphate <=> UMP + MurAc(oyl-L-Ala-D-gamma-Glu-L-Lys-D-Ala-D-Ala)-diphospho-undecaprenol (R05629, EC 2.7.8.13). Catalysed by phospho-N-acetylmuramoyl-pentapeptide-transferase: Calhy_1913.
  MurAc(oyl-L-Ala-D-gamma-Glu-L-Lys-D-Ala-D-Ala)-diphospho-undecaprenol <=> Undecaprenyl-diphospho-N-acetylmuramoyl-(N-acetylglucosamine)-L-alanyl-gamma-D-glutamyl-L-lysyl-D-alanyl-D-alanine. MurAc(oyl-L-Ala-D-gamma-Glu-L-Lys-D-Ala-D-Ala)-diphospho-undecaprenol + UDP-N-acetyl-alpha-D-glucosamine <=> Undecaprenyl-diphospho-N-acetylmuramoyl-(N-acetylglucosamine)-L-alanyl-gamma-D-glutamyl-L-lysyl-D-alanyl-D-alanine + UDP (R05662, EC 2.4.1.227). Catalysed by UDP-N-acetylglucosamine--N-acetylmuramyl-(pentapeptide) pyrophosphoryl-undecaprenol N-acetylglucosamine transferase: Calhy_1910.
  Undecaprenyl-diphospho-N-acetylmuramoyl-(N-acetylglucosamine)-L-alanyl-gamma-D-glutamyl-L-lysyl-D-alanyl-D-alanine <=> Undecaprenyl-diphospho-N-acetylmuramoyl-(N-acetylglucosamine)-L-alanyl-D-isoglutaminyl-L-lysyl-D-alanyl-D-alanine. ATP + Undecaprenyl-diphospho-N-acetylmuramoyl-(N-acetylglucosamine)-L-alanyl-gamma-D-glutamyl-L-lysyl-D-alanyl-D-alanine + Ammonia <=> ADP + Orthophosphate + Undecaprenyl-diphospho-N-acetylmuramoyl-(N-acetylglucosamine)-L-alanyl-D-isoglutaminyl-L-lysyl-D-alanyl-D-alanine (R05030, EC 6.3.5.13). Catalysed by lipid II isoglutaminyl synthase (glutamine-hydrolysing): Calhy_0962; lipid II isoglutaminyl synthase (glutamine-hydrolysing): Calhy_0961.
  XTP <=> Xanthosine 5'-phosphate. XTP + H2O <=> Xanthosine 5'-phosphate + Diphosphate (R02720, EC 3.6.1.66). Catalysed by XTP/dITP diphosphohydrolase: Calhy_1847.
  Pantetheine <=> Pantetheine 4'-phosphate. ATP + Pantetheine <=> ADP + Pantetheine 4'-phosphate (R02971, EC 2.7.1.33). Catalysed by type III pantothenate kinase: Calhy_2110.
  3-Mercaptolactate <=> Mercaptopyruvate. 3-Mercaptolactate + NAD+ <=> Mercaptopyruvate + NADH + H+ (R03104, EC 1.1.1.27). Catalysed by L-lactate dehydrogenase: Calhy_0866.
  UDP-N-acetylmuramoyl-L-alanine <=> UDP-N-acetylmuramate. ATP + UDP-N-acetylmuramate + L-Alanine <=> ADP + Orthophosphate + UDP-N-acetylmuramoyl-L-alanine (R03193, EC 6.3.2.8). Catalysed by UDP-N-acetylmuramate--alanine ligase: Calhy_0443.
  2',3'-Cyclic AMP <=> 3'-AMP. 2',3'-Cyclic AMP + H2O <=> 3'-AMP (R03537, EC 3.1.4.16). Catalysed by 2',3'-cyclic-nucleotide 2'-phosphodiesterase: Calhy_1741.
  2',3'-Cyclic UMP <=> 3'-UMP. 2',3'-Cyclic UMP + H2O <=> 3'-UMP (R03538, EC 3.1.4.16). Catalysed by 2',3'-cyclic-nucleotide 2'-phosphodiesterase: Calhy_1741.
  Carbamate <=> Carbamoyl phosphate. ATP + Carbamate <=> ADP + Carbamoyl phosphate (R01395, EC 6.3.5.5). Catalysed by carbamoyl-phosphate synthase large subunit: Calhy_1196, Calhy_1351; carbamoyl-phosphate synthase small subunit: Calhy_1197.
  D-Allose 6-phosphate <=> D-Allulose 6-phosphate (R09030, EC 5.3.1.6). Catalysed by ribose 5-phosphate isomerase B: Calhy_2024.
  L-Glutamyl-tRNA(Gln) <=> L-Glutamate. ATP + L-Glutamate + tRNA(Gln) <=> AMP + Diphosphate + L-Glutamyl-tRNA(Gln) (R03651, EC 6.1.1.24). Catalysed by nondiscriminating glutamyl-tRNA synthetase: Calhy_0521.
  2',3'-Cyclic CMP <=> 3'-CMP. 2',3'-Cyclic CMP + H2O <=> 3'-CMP (R03929, EC 3.1.4.16). Catalysed by 2',3'-cyclic-nucleotide 2'-phosphodiesterase: Calhy_1741.
  Globoside <=> alpha-D-Galactosyl-(1->4)-beta-D-galactosyl-(1->4)-beta-D-glucosyl-(1<->1)-ceramide. alpha-D-Galactosyl-(1->4)-beta-D-galactosyl-(1->4)-beta-D-glucosyl-(1<->1)-ceramide + N-Acetyl-D-galactosamine <=> Globoside + H2O (R04184, EC 3.2.1.52). Catalysed by hexosaminidase: Calhy_0087.
  alpha-D-Galactosyl-(1->4)-beta-D-galactosyl-(1->4)-beta-D-glucosyl-(1<->1)-ceramide <=> Lactosylceramide. alpha-D-Galactosyl-(1->4)-beta-D-galactosyl-(1->4)-beta-D-glucosyl-(1<->1)-ceramide + H2O <=> D-Galactose + Lactosylceramide (R03618, EC 3.2.1.22). Catalysed by alpha-galactosidase: Calhy_1622; alpha-galactosidase: Calhy_2183.
  N-Acetyl-D-galactosaminyl-(N-acetylneuraminyl)-D-galactosyl-D-glucosylceramide <=> GM3. N-Acetyl-D-galactosaminyl-(N-acetylneuraminyl)-D-galactosyl-D-glucosylceramide + H2O <=> GM3 + N-Acetyl-D-galactosamine (R04586, EC 3.2.1.52). Catalysed by hexosaminidase: Calhy_0087.
  Selenohomocysteine <=> L-Selenomethionine. Selenohomocysteine + 5-Methyltetrahydropteroyltri-L-glutamate <=> L-Selenomethionine + Tetrahydropteroyltri-L-glutamate (R09365, EC 2.1.1.13, 2.1.1.14). Catalysed by 5-methyltetrahydropteroyltriglutamate--homocysteine methyltransferase: Calhy_0286; methionine synthase / methylenetetrahydrofolate reductase (NADH): Calhy_2297.
  L-Selenomethionine <=> Selenomethionyl-tRNA(Met). ATP + L-Selenomethionine + tRNA(Met) <=> AMP + Diphosphate + Selenomethionyl-tRNA(Met) (R04773, EC 6.1.1.10). Catalysed by methionyl-tRNA synthetase: Calhy_2314.
  D-Urobilinogen <=> Bilirubin beta-diglucuronide. Bilirubin beta-diglucuronide + 2 H2O + 3 Reduced acceptor <=> D-Urobilinogen + 2 D-Glucuronate + 3 Acceptor (R04979, EC 3.2.1.31). Catalysed by beta-glucuronidase: Calhy_0099.
  GA2 <=> Lactosylceramide. GA2 + H2O <=> Lactosylceramide + N-Acetyl-D-galactosamine (R03492, EC 3.2.1.52). Catalysed by hexosaminidase: Calhy_0087.
  2',3'-Cyclic GMP <=> Guanosine 3'-phosphate. 2',3'-Cyclic GMP + H2O <=> Guanosine 3'-phosphate (R05135, EC 3.1.4.16). Catalysed by 2',3'-cyclic-nucleotide 2'-phosphodiesterase: Calhy_1741.
  trans-3-Chloroallyl aldehyde <=> trans-3-Chloro-2-propene-1-ol. trans-3-Chloro-2-propene-1-ol + NAD+ <=> trans-3-Chloroallyl aldehyde + NADH + H+ (R05233, EC 1.1.1.1). Catalysed by alcohol dehydrogenase: Calhy_0531; alcohol dehydrogenase: Calhy_0244.
  cis-3-Chloroallyl aldehyde <=> cis-3-Chloro-2-propene-1-ol. cis-3-Chloro-2-propene-1-ol + NAD+ <=> cis-3-Chloroallyl aldehyde + NADH + H+ (R05234, EC 1.1.1.1). Catalysed by alcohol dehydrogenase: Calhy_0531; alcohol dehydrogenase: Calhy_0244.
  Sorbitol 6-phosphate <=> Sorbose 1-phosphate. Sorbitol 6-phosphate + NADP+ <=> Sorbose 1-phosphate + NADPH + H+ (R03234, EC 1.1.1.-). Catalysed by L-sorbose 1-phosphate reductase: Calhy_1970.
  Sorbitol 6-phosphate <=> D-Fructose 6-phosphate. Sorbitol 6-phosphate + NAD+ <=> D-Fructose 6-phosphate + NADH + H+ (R07133, EC 1.1.1.140). Catalysed by sorbitol-6-phosphate 2-dehydrogenase: Calhy_1971.
  Linamarin <=> Acetone cyanohydrin. Linamarin + H2O <=> Acetone cyanohydrin + beta-D-Glucose (R10040, EC 3.2.1.21). Catalysed by beta-glucosidase: Calhy_0170; beta-glucosidase: Calhy_2210, Calhy_2348.
  (S)-2-Aminobutanoate <=> 2-Oxobutanoate. (S)-2-Aminobutanoate + 2-Oxoglutarate <=> 2-Oxobutanoate + L-Glutamate (R10991, EC 2.6.1.42). Catalysed by branched-chain amino acid aminotransferase: Calhy_1991.
  Isomaltose <=> D-Glucose. Isomaltose + H2O <=> alpha-D-Glucose + D-Glucose (R01718, EC 3.2.1.10). Catalysed by oligo-1,6-glucosidase: Calhy_2461.
  Acyl-[acyl-carrier protein] <=> Acyl phosphate. Acyl-[acyl-carrier protein] + Orthophosphate <=> Acyl phosphate + Acyl-carrier protein (R12240, EC 2.3.1.274). Catalysed by phosphate acyltransferase: Calhy_1581.
  Daidzin <=> Daidzein. Daidzin + H2O <=> Daidzein + beta-D-Glucose (R13051, EC 3.2.1.21). Catalysed by beta-glucosidase: Calhy_0170; beta-glucosidase: Calhy_2210, Calhy_2348.
  Acyl-[acyl-carrier protein] + Malonyl-[acyl-carrier protein] <=> 3-Oxoacyl-[acyl-carrier protein] + CO2 + Acyl-carrier protein (R02768, EC 2.3.1.179). Catalysed by 3-oxoacyl-[acyl-carrier-protein] synthase II: Calhy_1576.

Other genes on the map:
  Calhy_1310: ATP synthase F1, alpha subunit [K02111; EC 7.1.2.2, 7.2.2.1]
  Calhy_1312: ATP synthase F1, beta subunit [K02112; EC 7.1.2.2, 7.2.2.1]
  Calhy_1309: ATP synthase F1, delta subunit [K02113]
  Calhy_1313: ATP synthase F1, epsilon subunit [K02114]
  Calhy_1311: ATP synthase F1, gamma subunit [K02115]
  Calhy_2533: penicillin-binding protein, 1A family [K05366; EC 2.4.99.28, 3.4.16.4]
  Calhy_1422: penicillin-binding protein 2 [K05515; EC 3.4.16.4]
  Calhy_1178: Serine-type D-Ala-D-Ala carboxypeptidase [K07258; EC 3.4.16.4]
  Calhy_1446: Serine-type D-Ala-D-Ala carboxypeptidase [K07258; EC 3.4.16.4]
  Calhy_1470: peptidase S11 D-alanyl-D-alanine carboxypeptidase 1 [K07258; EC 3.4.16.4]

Modules complete in this genome:
  Lysine biosynthesis, DAP aminotransferase pathway, aspartate => lysine (M00527)
  Valine/isoleucine biosynthesis, pyruvate => valine / 2-oxobutanoate => isoleucine (M00019)
  Cysteine biosynthesis, serine => cysteine (M00021)
  Shikimate pathway, phosphoenolpyruvate + erythrose-4P => chorismate (M00022)
  Tryptophan biosynthesis, chorismate => tryptophan (M00023)
  Histidine biosynthesis, PRPP => histidine (M00026)
  De novo purine biosynthesis, PRPP + glutamine => IMP (M00048)
  Polyamine biosynthesis, arginine => agmatine => putrescine => spermidine (M00133)
  Glucuronate degradation, glucuronate => pyruvate + glyceraldehyde-3P (M00061)
  C1-unit interconversion, prokaryotes (M00140)
  Citrate cycle, first carbon oxidation, oxaloacetate => 2-oxoglutarate (M00010)
  Glycolysis, core module involving three-carbon compounds (M00002)
  PRPP biosynthesis, ribose-5P => PRPP (M00005)
  Glycolysis (Embden-Meyerhof pathway), glucose => pyruvate (M00001)
  Pentose phosphate pathway, non-oxidative phase, fructose-6P => ribose-5P (M00007)
  Proline biosynthesis, glutamate => proline (M00015)
  Threonine biosynthesis, aspartate => homoserine => threonine (M00018)
  Coenzyme A biosynthesis, pantothenate => CoA (M00120)
  UDP-Gal biosynthesis, Gal => UDP-Gal (M00554)
  F-type ATPase, prokaryotes and chloroplasts (M00157)
  Phosphate acetyltransferase-acetate kinase pathway, acetyl-CoA => acetate (M00579)
  Leucine biosynthesis, 2-oxoisovalerate => 2-oxoisocaproate (M00432)
  Pyruvate oxidation, pyruvate => acetyl-CoA (M00307)
  Nitrogen fixation, nitrogen => ammonia (M00175)
  Arginine biosynthesis, ornithine => arginine (M00844)
  Glycogen biosynthesis, glucose-1P => glycogen/starch (M00854)
  Lipoic acid biosynthesis, plants and bacteria, octanoyl-ACP => dihydrolipoyl-E2/H (M00881)
  UDP-GlcNAc biosynthesis, prokaryotes, Fru-6P => UDP-GlcNAc (M00909)
  Pyridoxal phosphate biosynthesis, R5P + glyceraldehyde-3P + glutamine => pyridoxal-P (M00916)
  UDP-MurNAc biosynthesis, Fru-6P => UDP-MurNAc (M00995)
  PreQ1 biosynthesis, GTP => 7-Aminomethyl-7-deazaguanine (M00988)
  GDP-Man biosynthesis, Fru-6P => GDP-Man (M01000)

Related pathways:
  Glycolysis / Gluconeogenesis; Citrate cycle (TCA cycle); Pentose phosphate pathway; Pentose and glucuronate interconversions; Fructose and mannose metabolism; Galactose metabolism; Ascorbate and aldarate metabolism; Fatty acid biosynthesis; Mycolic acid biosynthesis; Oxidative phosphorylation; Arginine biosynthesis; Purine metabolism; Pyrimidine metabolism; Alanine, aspartate and glutamate metabolism; Glycine, serine and threonine metabolism; Monobactam biosynthesis; Cysteine and methionine metabolism; Valine, leucine and isoleucine degradation; Valine, leucine and isoleucine biosynthesis; Lysine biosynthesis; Arginine and proline metabolism; Carbapenem biosynthesis; Histidine metabolism; Tyrosine metabolism; Phenylalanine metabolism; Benzoate degradation; Tryptophan metabolism; Phenylalanine, tyrosine and tryptophan biosynthesis; Novobiocin biosynthesis; beta-Alanine metabolism; Taurine and hypotaurine metabolism; Selenocompound metabolism; Cyanoamino acid metabolism; D-Amino acid metabolism; Glutathione metabolism; Starch and sucrose metabolism; Other glycan degradation; Amino sugar and nucleotide sugar metabolism; Streptomycin biosynthesis; Lipopolysaccharide biosynthesis; O-Antigen nucleotide sugar biosynthesis; Exopolysaccharide biosynthesis; Peptidoglycan biosynthesis; Teichoic acid biosynthesis; Glycerolipid metabolism; Glycerophospholipid metabolism; Sphingolipid metabolism; Pyruvate metabolism; Chloroalkane and chloroalkene degradation; Naphthalene degradation; Glyoxylate and dicarboxylate metabolism; Nitrotoluene degradation; Propanoate metabolism; Butanoate metabolism; C5-Branched dibasic acid metabolism; One carbon pool by folate; Methane metabolism; Carbon fixation by Calvin cycle; Other carbon fixation pathways; Thiamine metabolism; Riboflavin metabolism; Vitamin B6 metabolism; Nicotinate and nicotinamide metabolism; Pantothenate and CoA biosynthesis; Biotin metabolism; Lipoic acid metabolism; Folate biosynthesis; Porphyrin metabolism; Terpenoid backbone biosynthesis; Nitrogen metabolism; Sulfur metabolism; Degradation of flavonoids; Biosynthesis of various plant secondary metabolites
